One subsystem of MGYG000316505.gff (ParkinsonLab/ChickenGIT_modeling), a genome-scale metabolic model of an organism or community that the file does not name: 7 reactions and 1 gene.

1. Acetamide amidohydrolase, EC 3.5.1.4
   H2O + Acetamide -> NH3 + Acetate  (cytosol)
   Genes: MGYG000316505_3_18617_17217

2. 2-phenylacetamide amidohydrolase, EC 3.5.1.4
   H2O + H+ + 2-Phenylacetamide -> NH3 + PACT  (cytosol)
   Genes: MGYG000316505_3_18617_17217

3. Indole-3-acetamide amidohydrolase, EC 3.5.1.4
   H2O + Indole-3-acetamide -> NH3 + Indoleacetate  (cytosol)
   Genes: MGYG000316505_3_18617_17217

4. 4-Guanidinobutanamide amidohydrolase, EC 3.5.1.4
   H2O + 4-Guanidinobutanamide -> NH3 + 4-Guanidinobutanoate  (cytosol)
   Genes: MGYG000316505_3_18617_17217

5. AMID5, EC 3.5.1.4
   H2O + Acrylamide -> NH3 + Acrylate  (cytosol)
   Genes: MGYG000316505_3_18617_17217

6. Acylamide aminohydrolase, EC 3.5.1.4
   H2O + Benzamide -> NH3 + Benzoate  (cytosol)
   Genes: MGYG000316505_3_18617_17217

7. Monocarboxylic acid amide amidohydrolase, EC 3.5.1.4
   H2O + Monocarboxylic acid amide -> NH3 + Carboxylic acid  (cytosol)
   Genes: MGYG000316505_3_18617_17217

Subsystem: indole-3-acetate biosynthesis III (bacteria)